# Metabolic pathways - Moritella marina (part 8 of 8)
KEGG pathway mmaa01100
Organism: Moritella marina (Prokaryotes > Bacteria > other Gammaproteobacteria > Moritella)
Derived from the reference map by orthology, which does not show that the pathway is active here.
Only part of this genome's gene assignments is listed here.

## Further reactions
* Phosphatidylglycerophosphate <=> Phosphatidylglycerol. Phosphatidylglycerophosphate + H2O <=> Phosphatidylglycerol + Orthophosphate (R02029, EC 3.1.3.27). Catalysed by phosphatidylglycerophosphatase A: FR932_00150.
* Cardiolipin <=> Phosphatidylglycerol. 2 Phosphatidylglycerol <=> Cardiolipin + Glycerol (R07390, EC 2.7.8.-). Catalysed by cardiolipin synthase A/B: cls (FR932_01045).
* D-Glucose 6-phosphate <=> D-Fructose 6-phosphate (R00771, EC 5.3.1.9). Catalysed by glucose-6-phosphate isomerase: FR932_17675.
* Lactosylceramide sulfate <=> Gangliotriaosylceramide-II3 sulfate. Gangliotriaosylceramide-II3 sulfate + H2O <=> Lactosylceramide sulfate + N-Acetyl-D-galactosamine (R12963, EC 3.2.1.52). Catalysed by hexosaminidase: FR932_06730.
* Glutathione <=> Cys-Gly. Glutathione + H2O <=> Cys-Gly + L-Glutamate (R00494, EC 3.4.19.13). Catalysed by gamma-glutamyltranspeptidase / glutathione hydrolase: ggt (FR932_02830).
* Cys-Gly <=> Glycine + L-Cysteine. Cys-Gly + H2O <=> L-Cysteine + Glycine (R00899, EC 3.4.11.1, 3.4.11.2, 3.4.11.23). Catalysed by leucyl aminopeptidase: pepA (FR932_20050); aminopeptidase N: pepN (FR932_06800); PepB aminopeptidase: pepB (FR932_14115).
* Glutathione <=> (5-L-Glutamyl)-L-amino acid. Glutathione + L-Amino acid <=> Cys-Gly + (5-L-Glutamyl)-L-amino acid (R01262, EC 2.3.2.2). Catalysed by gamma-glutamyltranspeptidase / glutathione hydrolase: ggt.
* Glutathione <=> R-S-Glutathione. RX + Glutathione <=> Halide + R-S-Glutathione (R03522, EC 2.5.1.18). Catalysed by glutathione S-transferase: FR932_02800, FR932_04390, FR932_07960, FR932_09550, FR932_12970.
* R-S-Glutathione <=> R-S-Cysteinylglycine. R-S-Glutathione + H2O <=> R-S-Cysteinylglycine + L-Glutamate (R03916, EC 2.3.2.2). Catalysed by gamma-glutamyltranspeptidase / glutathione hydrolase: ggt.
* R-S-Cysteinylglycine <=> S-Substituted L-cysteine. R-S-Cysteinylglycine + H2O <=> S-Substituted L-cysteine + Glycine (R04951, EC 3.4.11.1, 3.4.11.2, 3.4.11.23). Catalysed by leucyl aminopeptidase: pepA; aminopeptidase N: pepN; PepB aminopeptidase: pepB.
* Glutathione disulfide <=> Glutathione. 2 Glutathione + NADP+ <=> Glutathione disulfide + NADPH + H+ (R00115, EC 1.8.1.7). Catalysed by glutathione reductase (NADPH): gorA (FR932_16435).
* Glutathione disulfide <=> Glutathione. Hydrogen peroxide + 2 Glutathione <=> Glutathione disulfide + 2 H2O (R00274, EC 1.11.1.9). Catalysed by glutathione peroxidase: FR932_04460.
* Glutathione disulfide <=> Glutathione. 2 Glutathione + ROOH <=> Glutathione disulfide + H2O + ROH (R12578, EC 1.11.1.27). Catalysed by glutathione-dependent peroxiredoxin: FR932_02545.
* Tetrathionate <=> Thiosulfate. Tetrathionate + 2 e- <=> 2 Thiosulfate (R10150). Catalysed by tetrathionate reductase subunit B: FR932_17070.
* Peptide <=> L-Proline. Peptide + H2O <=> L-Proline + Peptide (R00135, EC 3.4.11.5). Catalysed by proline iminopeptidase: pip (FR932_17215).
* 4-Hydroxy-2-oxoglutarate <=> Glyoxylate. 4-Hydroxy-2-oxoglutarate <=> Pyruvate + Glyoxylate (R00470, EC 4.1.3.42). Catalysed by 2-dehydro-3-deoxyphosphogluconate aldolase / (4S)-4-hydroxy-2-oxoglutarate aldolase: FR932_20525.
* L-Asparagine <=> L-Aspartate. L-Asparagine + H2O <=> L-Aspartate + Ammonia (R00485, EC 3.5.1.1). Catalysed by L-asparaginase: ansA (FR932_07835).
* L-Asparagine <=> L-Aspartate. ATP + L-Aspartate + L-Glutamine + H2O <=> AMP + Diphosphate + L-Asparagine + L-Glutamate (R00578, EC 6.3.5.4). Catalysed by asparagine synthase (glutamine-hydrolysing): FR932_07400.
* ITP <=> IDP. ITP + H2O <=> IDP + Orthophosphate (R00719, EC 3.6.1.73). Catalysed by inosine/xanthosine triphosphatase: yjjX (FR932_05390).
* ITP <=> IMP. ITP + H2O <=> IMP + Diphosphate (R00720, EC 3.6.1.66). Catalysed by XTP/dITP diphosphohydrolase: FR932_19640; nucleoside triphosphate diphosphatase: mazG.
* ITP <=> IDP. ATP + IDP <=> ADP + ITP (R00722, EC 2.7.4.6). Catalysed by nucleoside-diphosphate kinase: FR932_14300.
* Ethanol <=> Acetaldehyde. Ethanol + NAD+ <=> Acetaldehyde + NADH + H+ (R00754, EC 1.1.1.1). Catalysed by S-(hydroxymethyl)glutathione dehydrogenase / alcohol dehydrogenase: FR932_16850, FR932_17170; acetaldehyde dehydrogenase / alcohol dehydrogenase: adhE; alcohol dehydrogenase: yiaY.
* D-Ribose <=> D-Ribose 5-phosphate. ATP + D-Ribose <=> ADP + D-Ribose 5-phosphate (R01051, EC 2.7.1.15). Catalysed by ribokinase: rbsK (FR932_00285).
* ADP-ribose <=> D-Ribose 5-phosphate. ADP-ribose + H2O <=> AMP + D-Ribose 5-phosphate (R01054, EC 3.6.1.13, 3.6.1.-). Catalysed by ADP-ribose diphosphatase: FR932_19740; ADP compounds hydrolase: nudE (FR932_16220).
* Butanal <=> Butanoyl-CoA. Butanal + CoA + NAD+ <=> Butanoyl-CoA + NADH + H+ (R01172, EC 1.2.1.10). Catalysed by acetaldehyde dehydrogenase / alcohol dehydrogenase: adhE.
* O-Acetyl-L-homoserine <=> L-Homocysteine. O-Acetyl-L-homoserine + Hydrogen sulfide <=> L-Homocysteine + Acetate (R01287, EC 2.5.1.49). Catalysed by O-acetylhomoserine (thiol)-lyase: FR932_16735.
* 5-Methylcytosine <=> Thymine. 5-Methylcytosine + H2O <=> Thymine + Ammonia (R01411, EC 3.5.4.1). Catalysed by cytosine/creatinine deaminase: codA.
* Cob(I)alamin <=> Cobamide coenzyme. ATP + Cob(I)alamin <=> Triphosphate + Cobamide coenzyme (R01492, EC 2.5.1.17). Catalysed by cob(I)alamin adenosyltransferase: cobO.
* Deoxycytidine <=> dCMP. dCMP + H2O <=> Deoxycytidine + Orthophosphate (R01664, EC 3.1.3.5, 3.1.3.89). Catalysed by 5'-nucleotidase: FR932_05685, FR932_15825; 5'-deoxynucleotidase: FR932_01615; 5'-nucleotidase / UDP-sugar diphosphatase: FR932_00230, FR932_00250.
* Pyridoxal <=> Pyridoxamine. Pyridoxamine + H2O + Oxygen <=> Pyridoxal + Ammonia + Hydrogen peroxide (R01710, EC 1.4.3.5). Catalysed by pyridoxamine 5'-phosphate oxidase: pdxH.
* Pyridoxal <=> Pyridoxine. Pyridoxine + Oxygen <=> Pyridoxal + Hydrogen peroxide (R01711, EC 1.4.3.5). Catalysed by pyridoxamine 5'-phosphate oxidase: pdxH.
* (R)-S-Lactoylglutathione <=> (R)-Lactate. (R)-S-Lactoylglutathione + H2O <=> Glutathione + (R)-Lactate (R01736, EC 3.1.2.6). Catalysed by hydroxyacylglutathione hydrolase: gloB (FR932_14320), FR932_20530.
* O-Acetyl-L-homoserine <=> L-Homoserine. Acetyl-CoA + L-Homoserine <=> CoA + O-Acetyl-L-homoserine (R01776, EC 2.3.1.31). Catalysed by homoserine O-succinyltransferase/O-acetyltransferase: metA.
* O-Acetyl-L-homoserine <=> L-Homocysteine. O-Acetyl-L-homoserine + Thiosulfate + Thioredoxin + H+ <=> L-Homocysteine + Sulfite + Thioredoxin disulfide + Acetate (R02026). Catalysed by cystathionine gamma-synthase: metB; O-acetylhomoserine (thiol)-lyase: FR932_16735.
* Arachidonate <=> Phosphatidylcholine. Phosphatidylcholine + H2O <=> 1-Acyl-sn-glycero-3-phosphocholine + Arachidonate (R01317, EC 3.1.1.4). Catalysed by phospholipase A1/A2: FR932_10590, FR932_11810.
* Nicotinamide-beta-riboside <=> Nicotinamide. Nicotinamide-beta-riboside + Orthophosphate <=> Nicotinamide + alpha-D-Ribose 1-phosphate (R02294, EC 2.4.2.1). Catalysed by purine-nucleoside phosphorylase: deoD.
* Nicotinamide-beta-riboside <=> Nicotinamide D-ribonucleotide. Nicotinamide D-ribonucleotide + H2O <=> Nicotinamide-beta-riboside + Orthophosphate (R02323, EC 3.1.3.5). Catalysed by 5'-nucleotidase: FR932_05685, FR932_15825; 5'-nucleotidase / UDP-sugar diphosphatase: FR932_00230, FR932_00250.
* Nicotinamide D-ribonucleotide <=> NAD+. NAD+ + H2O <=> AMP + Nicotinamide D-ribonucleotide (R00103, EC 3.6.1.22, 3.6.1.9). Catalysed by NAD+ diphosphatase: nudC; nucleoside triphosphate diphosphatase: mazG.
* Nicotinamide D-ribonucleotide <=> NAD+. ATP + Nicotinamide D-ribonucleotide <=> Diphosphate + NAD+ (R00137, EC 2.7.7.18). Catalysed by nicotinate-nucleotide adenylyltransferase: nadD.
* Deoxycytidine <=> Deoxyuridine. Deoxycytidine + H2O <=> Deoxyuridine + Ammonia (R02485, EC 3.5.4.5). Catalysed by cytidine deaminase: cdd.
* Deoxyuridine <=> dUMP. ATP + Deoxyuridine <=> ADP + dUMP (R02099, EC 2.7.1.21). Catalysed by thymidine kinase: FR932_04930.
* Deoxyuridine <=> dUMP. dUMP + H2O <=> Deoxyuridine + Orthophosphate (R02102, EC 3.1.3.5, 3.1.3.89). Catalysed by 5'-nucleotidase: FR932_05685, FR932_15825; 5'-deoxynucleotidase: FR932_01615; 5'-nucleotidase / UDP-sugar diphosphatase: FR932_00230, FR932_00250.
* Deoxyuridine <=> Uracil. Deoxyuridine + Orthophosphate <=> Uracil + 2-Deoxy-D-ribose 1-phosphate (R02484, EC 2.4.2.3, 2.4.2.4, 2.4.2.1). Catalysed by uridine phosphorylase: FR932_04385; thymidine phosphorylase: deoA; purine-nucleoside phosphorylase: deoD.
* (R)-S-Lactoylglutathione <=> Methylglyoxal. (R)-S-Lactoylglutathione <=> Glutathione + Methylglyoxal (R02530, EC 4.4.1.5). Catalysed by lactoylglutathione lyase: FR932_10070, FR932_11920.
* beta-D-Fructose 6-phosphate <=> alpha-D-Glucose 6-phosphate. alpha-D-Glucose 6-phosphate <=> beta-D-Fructose 6-phosphate (R02740, EC 5.3.1.9). Catalysed by glucose-6-phosphate isomerase: FR932_17675.
* 2-Deoxy-D-ribose 1-phosphate <=> 2-Deoxy-D-ribose 5-phosphate (R02749, EC 5.4.2.7). Catalysed by phosphopentomutase: FR932_21070.
* 2-Deoxy-D-ribose 5-phosphate <=> D-Glyceraldehyde 3-phosphate. 2-Deoxy-D-ribose 5-phosphate <=> D-Glyceraldehyde 3-phosphate + Acetaldehyde (R01066, EC 4.1.2.4). Catalysed by deoxyribose-phosphate aldolase: deoC (FR932_21060).
* 2-Deoxy-D-ribose 5-phosphate <=> Deoxyribose. 2-Deoxy-D-ribose 5-phosphate + ADP <=> Deoxyribose + ATP (R02750, EC 2.7.1.15). Catalysed by ribokinase: rbsK.
* 3-Oxoacyl-[acyl-carrier protein] <=> (3R)-3-Hydroxyacyl-[acyl-carrier protein]. (3R)-3-Hydroxyacyl-[acyl-carrier protein] + NADP+ <=> 3-Oxoacyl-[acyl-carrier protein] + NADPH + H+ (R02767, EC 1.1.1.100). Catalysed by 3-oxoacyl-[acyl-carrier protein] reductase: fabG, FR932_07410.
* (3R)-3-Hydroxyacyl-[acyl-carrier protein] <=> trans-2,3-Dehydroacyl-[acyl-carrier protein]. (3R)-3-Hydroxyacyl-[acyl-carrier protein] <=> trans-2,3-Dehydroacyl-[acyl-carrier protein] + H2O (R10208, EC 4.2.1.59). Catalysed by 3-hydroxyacyl-[acyl-carrier protein] dehydratase / trans-2-decenoyl-[acyl-carrier protein] isomerase: fabA; 3-hydroxyacyl-[acyl-carrier-protein] dehydratase: fabZ.
* UDP-N-acetylmuramoyl-L-alanine <=> UDP-N-acetylmuramoyl-L-alanyl-D-glutamate. ATP + UDP-N-acetylmuramoyl-L-alanine + D-Glutamate <=> ADP + Orthophosphate + UDP-N-acetylmuramoyl-L-alanyl-D-glutamate (R02783, EC 6.3.2.9). Catalysed by UDP-N-acetylmuramoylalanine--D-glutamate ligase: FR932_19210.
* UDP-N-acetylmuramoyl-L-alanyl-gamma-D-glutamyl-L-lysine <=> UDPMurNAc(oyl-L-Ala-D-gamma-Glu-L-Lys-D-Ala-D-Ala). ATP + UDP-N-acetylmuramoyl-L-alanyl-gamma-D-glutamyl-L-lysine + D-Alanyl-D-alanine <=> ADP + Orthophosphate + UDPMurNAc(oyl-L-Ala-D-gamma-Glu-L-Lys-D-Ala-D-Ala) (R04573, EC 6.3.2.10). Catalysed by UDP-N-acetylmuramoyl-tripeptide--D-alanyl-D-alanine ligase: murF.
* UDPMurNAc(oyl-L-Ala-D-gamma-Glu-L-Lys-D-Ala-D-Ala) <=> MurAc(oyl-L-Ala-D-gamma-Glu-L-Lys-D-Ala-D-Ala)-diphospho-undecaprenol. UDPMurNAc(oyl-L-Ala-D-gamma-Glu-L-Lys-D-Ala-D-Ala) + di-trans,poly-cis-Undecaprenyl phosphate <=> UMP + MurAc(oyl-L-Ala-D-gamma-Glu-L-Lys-D-Ala-D-Ala)-diphospho-undecaprenol (R05629, EC 2.7.8.13). Catalysed by phospho-N-acetylmuramoyl-pentapeptide-transferase: mraY.
* MurAc(oyl-L-Ala-D-gamma-Glu-L-Lys-D-Ala-D-Ala)-diphospho-undecaprenol <=> Undecaprenyl-diphospho-N-acetylmuramoyl-(N-acetylglucosamine)-L-alanyl-gamma-D-glutamyl-L-lysyl-D-alanyl-D-alanine. MurAc(oyl-L-Ala-D-gamma-Glu-L-Lys-D-Ala-D-Ala)-diphospho-undecaprenol + UDP-N-acetyl-alpha-D-glucosamine <=> Undecaprenyl-diphospho-N-acetylmuramoyl-(N-acetylglucosamine)-L-alanyl-gamma-D-glutamyl-L-lysyl-D-alanyl-D-alanine + UDP (R05662, EC 2.4.1.227). Catalysed by UDP-N-acetylglucosamine--N-acetylmuramyl-(pentapeptide) pyrophosphoryl-undecaprenol N-acetylglucosamine transferase: murG.
* XTP <=> Xanthosine 5'-phosphate. XTP + H2O <=> Xanthosine 5'-phosphate + Diphosphate (R02720, EC 3.6.1.66). Catalysed by XTP/dITP diphosphohydrolase: FR932_19640.
* Pantetheine <=> Pantetheine 4'-phosphate. ATP + Pantetheine <=> ADP + Pantetheine 4'-phosphate (R02971, EC 2.7.1.33). Catalysed by type I pantothenate kinase: FR932_19110.
* UDP-N-acetylmuramoyl-L-alanine <=> UDP-N-acetylmuramate. ATP + UDP-N-acetylmuramate + L-Alanine <=> ADP + Orthophosphate + UDP-N-acetylmuramoyl-L-alanine (R03193, EC 6.3.2.8). Catalysed by UDP-N-acetylmuramate--alanine ligase: murC (FR932_19225).
* O-Acetyl-L-homoserine <=> L-Cystathionine. O-Acetyl-L-homoserine + L-Cysteine <=> L-Cystathionine + Acetate (R03217, EC 2.5.1.48). Catalysed by cystathionine gamma-synthase: metB.
* 4-Trimethylammoniobutanoate <=> Carnitine. 4-Trimethylammoniobutanoate + 2-Oxoglutarate + Oxygen <=> Carnitine + Succinate + CO2 (R02397, EC 1.14.11.1). Catalysed by gamma-butyrobetaine dioxygenase: FR932_13000.
* 2',3'-Cyclic AMP <=> 3'-AMP. 2',3'-Cyclic AMP + H2O <=> 3'-AMP (R03537, EC 3.1.4.16). Catalysed by 2',3'-cyclic-nucleotide 2'-phosphodiesterase / 3'-nucleotidase: FR932_04165.
* 3'-AMP <=> Adenosine. 3'-AMP + H2O <=> Adenosine + Orthophosphate (R01562, EC 3.1.3.6). Catalysed by 2',3'-cyclic-nucleotide 2'-phosphodiesterase / 3'-nucleotidase: FR932_04165.
* 2',3'-Cyclic UMP <=> 3'-UMP. 2',3'-Cyclic UMP + H2O <=> 3'-UMP (R03538, EC 3.1.4.16). Catalysed by 2',3'-cyclic-nucleotide 2'-phosphodiesterase / 3'-nucleotidase: FR932_04165.
* 3'-UMP <=> Uridine. 3'-UMP + H2O <=> Uridine + Orthophosphate (R01877, EC 3.1.3.6). Catalysed by 2',3'-cyclic-nucleotide 2'-phosphodiesterase / 3'-nucleotidase: FR932_04165.
* Carbamate <=> Carbamoyl phosphate. ATP + Carbamate <=> ADP + Carbamoyl phosphate (R01395, EC 6.3.5.5). Catalysed by carbamoyl-phosphate synthase large subunit: carB; carbamoyl-phosphate synthase small subunit: carA.
* D-Allose 6-phosphate <=> D-Allulose 6-phosphate (R09030, EC 5.3.1.6). Catalysed by ribose 5-phosphate isomerase B: rpiB.
* L-Selenocysteine <=> L-Alanine + Hydrogen selenide. L-Selenocysteine + Reduced acceptor <=> Hydrogen selenide + L-Alanine + Acceptor (R03599, EC 4.4.1.16). Catalysed by cysteine desulfurase / selenocysteine lyase: FR932_18235.
* Linoleate <=> Phosphatidylcholine. Phosphatidylcholine + H2O <=> 1-Acyl-sn-glycero-3-phosphocholine + Linoleate (R07064, EC 3.1.1.4). Catalysed by phospholipase A1/A2: FR932_10590, FR932_11810.
* Glutaminyl-tRNA <=> L-Glutamine. ATP + L-Glutamine + tRNA(Gln) <=> AMP + Diphosphate + Glutaminyl-tRNA (R03652, EC 6.1.1.18). Catalysed by glutaminyl-tRNA synthetase: glnS (FR932_03240).
* Phylloquinone <=> Phylloquinol. Phylloquinone + NADH + H+ <=> Phylloquinol + NAD+ (R03816, EC 1.6.5.2). Catalysed by NAD(P)H dehydrogenase (quinone): FR932_14255.
* 2',3'-Cyclic CMP <=> 3'-CMP. 2',3'-Cyclic CMP + H2O <=> 3'-CMP (R03929, EC 3.1.4.16). Catalysed by 2',3'-cyclic-nucleotide 2'-phosphodiesterase / 3'-nucleotidase: FR932_04165.
* 3'-CMP <=> Cytidine. 3'-CMP + H2O <=> Cytidine + Orthophosphate (R02370, EC 3.1.3.6). Catalysed by 2',3'-cyclic-nucleotide 2'-phosphodiesterase / 3'-nucleotidase: FR932_04165.
* 3-Hydroxyisovaleryl-CoA <=> 3-Methylcrotonyl-CoA. 3-Hydroxyisovaleryl-CoA <=> 3-Methylcrotonyl-CoA + H2O (R04137, EC 4.2.1.17). Catalysed by 3-hydroxyacyl-CoA dehydrogenase / enoyl-CoA hydratase / 3-hydroxybutyryl-CoA epimerase: FR932_06055, fadJ; 3-hydroxyacyl-CoA dehydrogenase / enoyl-CoA hydratase / 3-hydroxybutyryl-CoA epimerase / enoyl-CoA isomerase: fadB.
* 2-Aminoethylphosphonate <=> Phosphonoacetaldehyde. 2-Aminoethylphosphonate + Pyruvate <=> Phosphonoacetaldehyde + L-Alanine (R04152, EC 2.6.1.37). Catalysed by 2-aminoethylphosphonate-pyruvate transaminase: phnW (FR932_15940).
* Globoside <=> alpha-D-Galactosyl-(1->4)-beta-D-galactosyl-(1->4)-beta-D-glucosyl-(1<->1)-ceramide. alpha-D-Galactosyl-(1->4)-beta-D-galactosyl-(1->4)-beta-D-glucosyl-(1<->1)-ceramide + N-Acetyl-D-galactosamine <=> Globoside + H2O (R04184, EC 3.2.1.52). Catalysed by hexosaminidase: FR932_06730.
* (2S,3S)-3-Hydroxy-2-methylbutanoyl-CoA <=> 2-Methylacetoacetyl-CoA. (2S,3S)-3-Hydroxy-2-methylbutanoyl-CoA + NAD+ <=> 2-Methylacetoacetyl-CoA + NADH + H+ (R04203, EC 1.1.1.35). Catalysed by 3-hydroxyacyl-CoA dehydrogenase / enoyl-CoA hydratase / 3-hydroxybutyryl-CoA epimerase: FR932_06055, fadJ; 3-hydroxyacyl-CoA dehydrogenase / enoyl-CoA hydratase / 3-hydroxybutyryl-CoA epimerase / enoyl-CoA isomerase: fadB.
* (2S,3S)-3-Hydroxy-2-methylbutanoyl-CoA <=> 2-Methylbut-2-enoyl-CoA. (2S,3S)-3-Hydroxy-2-methylbutanoyl-CoA <=> 2-Methylbut-2-enoyl-CoA + H2O (R04204, EC 4.2.1.17). Catalysed by 3-hydroxyacyl-CoA dehydrogenase / enoyl-CoA hydratase / 3-hydroxybutyryl-CoA epimerase: FR932_06055, fadJ; 3-hydroxyacyl-CoA dehydrogenase / enoyl-CoA hydratase / 3-hydroxybutyryl-CoA epimerase / enoyl-CoA isomerase: fadB.
* N-Acetyl-D-galactosaminyl-(N-acetylneuraminyl)-D-galactosyl-D-glucosylceramide <=> GM3. N-Acetyl-D-galactosaminyl-(N-acetylneuraminyl)-D-galactosyl-D-glucosylceramide + H2O <=> GM3 + N-Acetyl-D-galactosamine (R04586, EC 3.2.1.52). Catalysed by hexosaminidase: FR932_06730.
* L-Selenocysteine <=> L-Selenocystathionine. O-Phosphorylhomoserine + L-Selenocysteine <=> L-Selenocystathionine + Orthophosphate (R04944, EC 2.5.1.48). Catalysed by cystathionine gamma-synthase: metB.
* L-Selenocystathionine <=> Selenohomocysteine. L-Selenocystathionine + H2O <=> Selenohomocysteine + Ammonia + Pyruvate (R04941, EC 4.4.1.13). Catalysed by cysteine-S-conjugate beta-lyase: metC.
* Selenohomocysteine <=> L-Selenomethionine. Selenohomocysteine + 5-Methyltetrahydropteroyltri-L-glutamate <=> L-Selenomethionine + Tetrahydropteroyltri-L-glutamate (R09365, EC 2.1.1.13, 2.1.1.14). Catalysed by 5-methyltetrahydrofolate--homocysteine methyltransferase: metH; 5-methyltetrahydropteroyltriglutamate--homocysteine methyltransferase: metE.
* L-Selenomethionine <=> Selenomethionyl-tRNA(Met). ATP + L-Selenomethionine + tRNA(Met) <=> AMP + Diphosphate + Selenomethionyl-tRNA(Met) (R04773, EC 6.1.1.10). Catalysed by methionyl-tRNA synthetase: metG (FR932_05580).
* L-Selenocysteine <=> L-Selenocystathionine. O-Succinyl-L-homoserine + L-Selenocysteine <=> L-Selenocystathionine + Succinate (R04946, EC 2.5.1.48). Catalysed by cystathionine gamma-synthase: metB.
* GA2 <=> Lactosylceramide. GA2 + H2O <=> Lactosylceramide + N-Acetyl-D-galactosamine (R03492, EC 3.2.1.52). Catalysed by hexosaminidase: FR932_06730.
* 2',3'-Cyclic GMP <=> Guanosine 3'-phosphate. 2',3'-Cyclic GMP + H2O <=> Guanosine 3'-phosphate (R05135, EC 3.1.4.16). Catalysed by 2',3'-cyclic-nucleotide 2'-phosphodiesterase / 3'-nucleotidase: FR932_04165.
* Guanosine 3'-phosphate <=> Guanosine. Guanosine 3'-phosphate + H2O <=> Guanosine + Orthophosphate (R02148, EC 3.1.3.6). Catalysed by 2',3'-cyclic-nucleotide 2'-phosphodiesterase / 3'-nucleotidase: FR932_04165.
* trans-3-Chloroallyl aldehyde <=> trans-3-Chloro-2-propene-1-ol. trans-3-Chloro-2-propene-1-ol + NAD+ <=> trans-3-Chloroallyl aldehyde + NADH + H+ (R05233, EC 1.1.1.1). Catalysed by S-(hydroxymethyl)glutathione dehydrogenase / alcohol dehydrogenase: FR932_16850, FR932_17170; acetaldehyde dehydrogenase / alcohol dehydrogenase: adhE; alcohol dehydrogenase: yiaY.
* cis-3-Chloroallyl aldehyde <=> cis-3-Chloro-2-propene-1-ol. cis-3-Chloro-2-propene-1-ol + NAD+ <=> cis-3-Chloroallyl aldehyde + NADH + H+ (R05234, EC 1.1.1.1). Catalysed by S-(hydroxymethyl)glutathione dehydrogenase / alcohol dehydrogenase: FR932_16850, FR932_17170; acetaldehyde dehydrogenase / alcohol dehydrogenase: adhE; alcohol dehydrogenase: yiaY.
* Reduced riboflavin <=> Riboflavin. Reduced riboflavin + NADP+ <=> Riboflavin + NADPH + H+ (R05707, EC 1.5.1.41). Catalysed by NAD(P)H-flavin reductase: FR932_17520.
* L-Allothreonine <=> Glycine. L-Allothreonine <=> Glycine + Acetaldehyde (R06171, EC 4.1.2.48). Catalysed by threonine aldolase: ltaE.
* 1-(1-Alkenyl)-sn-glycero-3-phosphoethanolamine <=> O-1-Alk-1-enyl-2-acyl-sn-glycero-3-phosphoethanolamine. O-1-Alk-1-enyl-2-acyl-sn-glycero-3-phosphoethanolamine + H2O <=> 1-(1-Alkenyl)-sn-glycero-3-phosphoethanolamine + Carboxylate (R07379, EC 3.1.1.4). Catalysed by phospholipase A1/A2: FR932_10590, FR932_11810.
* Reduced riboflavin <=> Riboflavin. Reduced riboflavin + NAD+ <=> Riboflavin + NADH + H+ (R09750, EC 1.5.1.41). Catalysed by NAD(P)H-flavin reductase: FR932_17520.
* (S)-2-Aminobutanoate <=> 2-Oxobutanoate. (S)-2-Aminobutanoate + 2-Oxoglutarate <=> 2-Oxobutanoate + L-Glutamate (R10991, EC 2.6.1.42). Catalysed by branched-chain amino acid aminotransferase: FR932_18125.
* (S)-2-Aminobutanoate <=> gamma-L-Glutamyl-L-2-aminobutyrate. ATP + L-Glutamate + (S)-2-Aminobutanoate <=> ADP + Orthophosphate + gamma-L-Glutamyl-L-2-aminobutyrate (R10993, EC 6.3.2.2). Catalysed by glutamate---cysteine ligase: FR932_15190.
* gamma-L-Glutamyl-L-2-aminobutyrate <=> Ophthalmate. ATP + gamma-L-Glutamyl-L-2-aminobutyrate + Glycine <=> ADP + Orthophosphate + Ophthalmate (R10994, EC 6.3.2.3). Catalysed by glutathione synthase: gshB, FR932_11885.
* H. pylori KDO2-lipid IVA <=> Stearoyl-KDO2-lipid IVA. Octadecanoyl-[acyl-carrier protein] + H. pylori KDO2-lipid IVA <=> Stearoyl-KDO2-lipid IVA + Acyl-carrier protein (R12193, EC 2.3.1.-). Catalysed by Kdo2-lipid IVA lauroyltransferase/acyltransferase: lpxL.
* Acyl-[acyl-carrier protein] <=> Acyl phosphate. Acyl-[acyl-carrier protein] + Orthophosphate <=> Acyl phosphate + Acyl-carrier protein (R12240, EC 2.3.1.274). Catalysed by phosphate acyltransferase: plsX (FR932_06300).
* Acyl-[acyl-carrier protein] + Malonyl-[acyl-carrier protein] <=> 3-Oxoacyl-[acyl-carrier protein] + CO2 + Acyl-carrier protein (R02768, EC 2.3.1.179, 2.3.1.41). Catalysed by 3-oxoacyl-[acyl-carrier-protein] synthase I: fabB, FR932_03765; 3-oxoacyl-[acyl-carrier-protein] synthase II: FR932_03780, fabF.

## Other genes on the map
* ccoN (FR932_06705): cytochrome-c oxidase, cbb3-type subunit I [K00404; EC 7.1.1.9]
* FR932_07310: cytochrome oxidase [K00404; EC 7.1.1.9]
* FR932_07305: c-type cytochrome [K00405]
* ccoP (FR932_06690): cytochrome c oxidase cbb3-type subunit III [K00406]
* FR932_06695: CcoQ/FixQ family Cbb3-type cytochrome c oxidase assembly chaperone [K00407]
* petA (FR932_19125): ubiquinol-cytochrome c reductase iron-sulfur subunit [K00411; EC 7.1.1.8]
* cydX (FR932_06465): cytochrome bd-I oxidase subunit CydX [K00424; EC 7.1.1.7]
* FR932_04545: acyl-CoA desaturase [K00507; EC 1.14.19.1]
* atpB (FR932_17790): F-type H+-transporting ATPase subunit a [K02108]
* atpF (FR932_17780): F-type H+-transporting ATPase subunit b [K02109]
* atpE (FR932_17785): F-type H+-transporting ATPase subunit c [K02110]
* atpA (FR932_17770): F0F1 ATP synthase subunit alpha [K02111; EC 7.1.2.2, 7.2.2.1]
* atpD (FR932_17760): F0F1 ATP synthase subunit beta [K02112; EC 7.1.2.2, 7.2.2.1]
* atpH (FR932_17775): F-type H+-transporting ATPase subunit delta [K02113]
* atpC (FR932_17755): F-type H+-transporting ATPase subunit epsilon [K02114]
* atpG (FR932_17765): F-type H+-transporting ATPase subunit gamma [K02115]
* FR932_01460: cytochrome c oxidase assembly protein [K02258]
* ctaD (FR932_01465): cytochrome c oxidase subunit I [K02274; EC 7.1.1.9]
* coxB (FR932_01470): cytochrome c oxidase subunit II [K02275; EC 7.1.1.9]
* FR932_01455: cytochrome c oxidase subunit 3 [K02276; EC 7.1.1.9]
* FR932_12350: glucosamine-6-phosphate deaminase [K02564; EC 3.5.99.6]
* FR932_21285: O-antigen ligase family protein [K02847; EC 2.4.99.26]
* torC (FR932_16670): trimethylamine-N-oxide reductase (cytochrome c), cytochrome c-type subunit TorC [K03532]
* torD (FR932_21345): TorA specific chaperone [K03533]
* FR932_19190: peptidoglycan glycosyltransferase FtsI [K03587; EC 3.4.16.4]
* mtgA (FR932_02430): monofunctional biosynthetic peptidoglycan transglycosylase [K03814; EC 2.4.99.28]
* FR932_15795: NAD(P)/FAD-dependent oxidoreductase [K03885; EC 1.6.5.9]
* mrcB (FR932_00790): penicillin-binding protein 1B [K05365; EC 2.4.99.28, 3.4.16.4]
* mrcB (FR932_04695): penicillin-binding protein 1B [K05365; EC 2.4.99.28, 3.4.16.4]
* FR932_19445: PBP1A family penicillin-binding protein [K05366; EC 2.4.99.28, 3.4.16.4]
* mrdA (FR932_14680): penicillin-binding protein 2 [K05515; EC 3.4.16.4]
* mrdA (FR932_20025): penicillin-binding protein 2 [K05515; EC 3.4.16.4]
* FR932_14700: D-alanyl-D-alanine carboxypeptidase [K07258; EC 3.4.16.4]
* dacB (FR932_04560): D-alanyl-D-alanine carboxypeptidase/D-alanyl-D-alanine-endopeptidase [K07259; EC 3.4.16.4, 3.4.21.-]
* FR932_20230: acyl-CoA desaturase [K22769; EC 1.14.19.-]

## Modules complete in this genome
* Valine/isoleucine biosynthesis, pyruvate => valine / 2-oxobutanoate => isoleucine (M00019)
* Serine biosynthesis, glycerate-3P => serine (M00020)
* Cysteine biosynthesis, serine => cysteine (M00021)
* Shikimate pathway, phosphoenolpyruvate + erythrose-4P => chorismate (M00022)
* Tryptophan biosynthesis, chorismate => tryptophan (M00023)
* Phenylalanine biosynthesis, chorismate => phenylpyruvate => phenylalanine (M00024)
* Tyrosine biosynthesis, chorismate => HPP => tyrosine (M00025)
* Riboflavin biosynthesis, plants and bacteria, GTP => riboflavin/FMN/FAD (M00125)
* Tetrahydrofolate biosynthesis, GTP => THF (M00126)
* Fumarate reductase, prokaryotes (M00150)
* Histidine biosynthesis, PRPP => histidine (M00026)
* Ornithine biosynthesis, glutamate => ornithine (M00028)
* Adenine ribonucleotide biosynthesis, IMP => ADP,ATP (M00049)
* Guanine ribonucleotide biosynthesis, IMP => GDP,GTP (M00050)
* Pyrimidine ribonucleotide biosynthesis, UMP => UDP/UTP,CDP/CTP (M00052)
* Cytochrome c oxidase, cbb3-type (M00156)
* Deoxyribonucleotide biosynthesis, ADP/GDP/CDP/UDP => dATP/dGTP/dCTP/dUTP (M00053)
* Leucine degradation, leucine => acetoacetate + acetyl-CoA (M00036)
* beta-Oxidation, acyl-CoA synthesis (M00086)
* KDO2-lipid A biosynthesis, Raetz pathway, LpxL-LpxM type (M00060)
* CMP-KDO biosynthesis, ribulose-5P => CMP-KDO (M00063)
* C1-unit interconversion, prokaryotes (M00140)
* Cytochrome bd ubiquinol oxidase (M00153)
* Histidine degradation, histidine => N-formiminoglutamate => glutamate (M00045)
* Succinate dehydrogenase, prokaryotes (M00149)
* Citrate cycle, first carbon oxidation, oxaloacetate => 2-oxoglutarate (M00010)
* Citrate cycle, second carbon oxidation, 2-oxoglutarate => oxaloacetate (M00011)
* Glyoxylate cycle (M00012)
* Glycolysis, core module involving three-carbon compounds (M00002)
* Gluconeogenesis, oxaloacetate => fructose-6P (M00003)
* Pentose phosphate pathway (Pentose phosphate cycle) (M00004)
* PRPP biosynthesis, ribose-5P => PRPP (M00005)
* Pentose phosphate pathway, oxidative phase, glucose-6P => ribulose-5P (M00006)
* NAD biosynthesis, aspartate => quinolinate => NAD (M00115)
* Ubiquinone biosynthesis, prokaryotes, chorismate (+ polyprenyl-PP) => ubiquinol (M00117)
* Glutathione biosynthesis, glutamate => glutathione (M00118)
* Pantothenate biosynthesis, valine/L-aspartate => pantothenate (M00119)
* Pentose phosphate pathway, non-oxidative phase, fructose-6P => ribose-5P (M00007)
* Citrate cycle (TCA cycle, Krebs cycle) (M00009)
* Proline biosynthesis, glutamate => proline (M00015)
* Lysine biosynthesis, succinyl-DAP pathway, aspartate => lysine (M00016)
* Methionine biosynthesis, aspartate => homoserine => methionine (M00017)
* Threonine biosynthesis, aspartate => homoserine => threonine (M00018)
* Coenzyme A biosynthesis, pantothenate => CoA (M00120)
* Heme biosynthesis, plants and bacteria, glutamate => heme (M00121)
* Biotin biosynthesis, pimeloyl-ACP/CoA => biotin (M00123)
* Pyridoxal phosphate biosynthesis, erythrose-4P => pyridoxal-P (M00124)
* Assimilatory sulfate reduction, sulfate => H2S (M00176)
* Isoleucine biosynthesis, pyruvate => 2-oxobutanoate (M00535)
* Cytochrome bc1 complex respiratory unit (M00151)
* Cytochrome c oxidase, prokaryotes (M00155)
* Betaine biosynthesis, choline => betaine (M00555)
* Glycine cleavage system (M00621)
* Galactose degradation, Leloir pathway, galactose => alpha-D-glucose-1P (M00632)
* UDP-Gal biosynthesis, Gal => UDP-Gal (M00554)
* Dissimilatory nitrate reduction, nitrate => ammonia (M00530)
* Isoleucine biosynthesis, threonine => 2-oxobutanoate => isoleucine (M00570)
* F-type ATPase, prokaryotes and chloroplasts (M00157)
* Phosphate acetyltransferase-acetate kinase pathway, acetyl-CoA => acetate (M00579)
* Leucine biosynthesis, 2-oxoisovalerate => 2-oxoisocaproate (M00432)
* Fatty acid biosynthesis, initiation (M00082)
* Fatty acid biosynthesis, elongation (M00083)
* CAM (Crassulacean acid metabolism), dark (M00168)
* Pyruvate oxidation, pyruvate => acetyl-CoA (M00307)
* beta-Oxidation (M00087)
* Phosphatidylethanolamine (PE) biosynthesis, PA => PS => PE (M00093)
* Arginine biosynthesis, ornithine => arginine (M00844)
* dTDP-L-Rha biosynthesis, Glc-1P => dTDP-L-Rha (M00793)
* Glycogen biosynthesis, glucose-1P => glycogen/starch (M00854)
* Lipoic acid biosynthesis, plants and bacteria, octanoyl-ACP => dihydrolipoyl-E2/H (M00881)
* Molybdenum cofactor biosynthesis, GTP => molybdenum cofactor (M00880)
* Pyrimidine deoxyribonucleotide biosynthesis, UDP => dTTP (M00938)
* Proline degradation, proline => glutamate (M00970)
* Guanine ribonucleotide degradation, GMP => Urate (M00959)
* UDP-GlcNAc biosynthesis, prokaryotes, Fru-6P => UDP-GlcNAc (M00909)
* Adenine ribonucleotide degradation, AMP => Urate (M00958)
* UDP-MurNAc biosynthesis, Fru-6P => UDP-MurNAc (M00995)
* UDP-GlcA/GalA biosynthesis, UDP-Glc => UDP-GlcA => UDP-GalA (M00999)
* Methylcitrate cycle (M00982)

## Related pathways
* Glycolysis / Gluconeogenesis; Citrate cycle (TCA cycle); Pentose phosphate pathway; Pentose and glucuronate interconversions; Fructose and mannose metabolism; Galactose metabolism; Ascorbate and aldarate metabolism; Fatty acid biosynthesis; Fatty acid degradation; Ubiquinone and other terpenoid-quinone biosynthesis; Oxidative phosphorylation; Arginine biosynthesis; Purine metabolism; Pyrimidine metabolism; Alanine, aspartate and glutamate metabolism; Glycine, serine and threonine metabolism; Monobactam biosynthesis; Cysteine and methionine metabolism; Valine, leucine and isoleucine degradation; Valine, leucine and isoleucine biosynthesis; Lysine biosynthesis; Lysine degradation; Arginine and proline metabolism; Carbapenem biosynthesis; Histidine metabolism; Tyrosine metabolism; Phenylalanine metabolism; Benzoate degradation; Tryptophan metabolism; Phenylalanine, tyrosine and tryptophan biosynthesis; Novobiocin biosynthesis; beta-Alanine metabolism; Taurine and hypotaurine metabolism; Phosphonate and phosphinate metabolism; Selenocompound metabolism; Cyanoamino acid metabolism; D-Amino acid metabolism; Glutathione metabolism; Starch and sucrose metabolism; Other glycan degradation; Amino sugar and nucleotide sugar metabolism; Streptomycin biosynthesis; Polyketide sugar unit biosynthesis; Acarbose and validamycin biosynthesis; Lipopolysaccharide biosynthesis; O-Antigen nucleotide sugar biosynthesis; Exopolysaccharide biosynthesis; Peptidoglycan biosynthesis; Teichoic acid biosynthesis; Glycerolipid metabolism; Inositol phosphate metabolism; Glycerophospholipid metabolism; Ether lipid metabolism; alpha-Linolenic acid metabolism; Sphingolipid metabolism; Pyruvate metabolism; Chloroalkane and chloroalkene degradation; Naphthalene degradation; Aminobenzoate degradation; Glyoxylate and dicarboxylate metabolism; Nitrotoluene degradation; Propanoate metabolism; Styrene degradation; Butanoate metabolism; C5-Branched dibasic acid metabolism; One carbon pool by folate; Methane metabolism; Carbon fixation by Calvin cycle; Other carbon fixation pathways; Thiamine metabolism; Riboflavin metabolism; Vitamin B6 metabolism; Nicotinate and nicotinamide metabolism; Pantothenate and CoA biosynthesis; Biotin metabolism; Lipoic acid metabolism; Folate biosynthesis; Porphyrin metabolism; Terpenoid backbone biosynthesis; Limonene degradation; Pinene, camphor and geraniol degradation; Nitrogen metabolism; Sulfur metabolism; Caprolactam degradation; Biosynthesis of various other secondary metabolites; Biosynthesis of various plant secondary metabolites; Biosynthesis of unsaturated fatty acids
